testTissueModel (opencobra/cobratoolbox): Fatty acid elongation
Organism: Homo sapiens
25 reactions and 5 genes.

- H+ + alpha-Linolenoyl-CoA + Nicotinamide adenine dinucleotide - reduced + O2 → 2 H2O + Nicotinamide adenine dinucleotide + stearidonyl coenzyme A in the cytosol. fatty acyl-CoA desaturase (n-C18:2CoA -> n-C18:3CoA) (EC 1.14.19.1), encoded by FADS2. for homo sapiens, noted to actually be NADH-cyt b5, using NADH at present
NJ
- 5 H+ + Malonyl-CoA + 4 Nicotinamide adenine dinucleotide phosphate - reduced + O2 + stearidonyl coenzyme A → CO2 + Coenzyme A + eicosatetranoyl coenzyme A + 3 H2O + 4 Nicotinamide adenine dinucleotide phosphate in the cytosol. fatty-acyl-CoA elongation (n-C20:4CoA) (EC 2.3.1.86), encoded by ELOVL4. fatty acid elongation step
NJ
- eicosatetranoyl coenzyme A + H+ + Nicotinamide adenine dinucleotide - reduced + O2 → 2 H2O + Nicotinamide adenine dinucleotide + timnodonyl coenzyme A in the cytosol. fatty acyl-CoA desaturase (n-C20:4CoA -> n-C20:5CoA) (EC 1.14.19.1), encoded by FADS1. for homo sapiens, noted to actually be NADH-cyt b5, using NADH at present
NJ
- 5 H+ + Malonyl-CoA + 4 Nicotinamide adenine dinucleotide phosphate - reduced + O2 + timnodonyl coenzyme A → clupanodonyl CoA + CO2 + Coenzyme A + 3 H2O + 4 Nicotinamide adenine dinucleotide phosphate in the cytosol. fatty-acyl-CoA elongation (n-C20:5CoA) (EC 2.3.1.86), encoded by ELOVL4. fatty acid elongation step
NJ
- H+ + linoleic coenzyme A + Nicotinamide adenine dinucleotide - reduced + O2 → 2 H2O + gamma-linolenoyl-CoA + Nicotinamide adenine dinucleotide in the cytosol. fatty acyl-CoA desaturase (n-C18:2CoA -> n-C18:3CoA) (EC 1.14.19.1), encoded by FADS2. for homo sapiens, noted to actually be NADH-cyt b5, using NADH at present
NJ
- 5 H+ + gamma-linolenoyl-CoA + Malonyl-CoA + 4 Nicotinamide adenine dinucleotide phosphate - reduced + O2 → CO2 + Coenzyme A + dihomo-gamma-linolenyl coenzyme A + 3 H2O + 4 Nicotinamide adenine dinucleotide phosphate in the cytosol. fatty-acyl-CoA elongation (n-C18:3CoA) (EC 2.3.1.86), encoded by ELOVL4. fatty acid elongation step
NJ
- dihomo-gamma-linolenyl coenzyme A + H+ + Nicotinamide adenine dinucleotide - reduced + O2 → C20:4-CoA + 2 H2O + Nicotinamide adenine dinucleotide in the cytosol. fatty acyl-CoA desaturase (n-C20:3CoA -> n-C20:4CoA) (EC 1.14.19.1), encoded by FADS1. for homo sapiens, noted to actually be NADH-cyt b5, using NADH at present
NJ
- C20:4-CoA + 5 H+ + Malonyl-CoA + 4 Nicotinamide adenine dinucleotide phosphate - reduced + O2 → adrenyl coenzyme A + CO2 + Coenzyme A + 3 H2O + 4 Nicotinamide adenine dinucleotide phosphate in the cytosol. fatty-acyl-CoA elongation (n-C20:4CoA) (EC 2.3.1.86), encoded by ELOVL4. fatty acid elongation step
NJ
- adrenyl coenzyme A + H+ + Nicotinamide adenine dinucleotide - reduced + O2 → docosa-4,7,10,13,16-pentaenoyl coenzyme A + 2 H2O + Nicotinamide adenine dinucleotide in the peroxisome. fatty acyl-CoA desaturase (n-C22:4CoA -> n-C22:5CoA) (EC 1.14.19.1), no gene assigned. for homo sapiens, noted to actually be NADH-cyt b5, using NADH at present
Sprecher "An update on the pathways of polyunsaturated fatty acid metabolism" among others describe peroxisomal localization (inner side)
n-6
NJ
- clupanodonyl CoA + H+ + Nicotinamide adenine dinucleotide - reduced + O2 → cervonyl coenzyme A + 2 H2O + Nicotinamide adenine dinucleotide in the peroxisome. fatty acyl-CoA desaturase (n-C22:5CoA -> n-C22:6CoA) (EC 1.14.19.1), no gene assigned. for homo sapiens, noted to actually be NADH-cyt b5, using NADH at present
Sprecher "An update on the pathways of polyunsaturated fatty acid metabolism" among others describe peroxisomal localization (inner side)
n-3
NJ
- H+ + Nicotinamide adenine dinucleotide - reduced + O2 + tetracosapentaenoyl coenzyme A, n-3 → 2 H2O + Nicotinamide adenine dinucleotide + tetracosahexaenoyl coenzyme A in the cytosol. fatty acyl-CoA desaturase (n-C24:5CoA -> n-C24:6CoA) (EC 1.14.19.1), encoded by FADS2. for homo sapiens, noted to actually be NADH-cyt b5, using NADH at present
NJ
- Acetyl-CoA + 9 H+ + 3 Malonyl-CoA + 6 Nicotinamide adenine dinucleotide phosphate - reduced → 3 CO2 + 3 Coenzyme A + 3 H2O + 6 Nicotinamide adenine dinucleotide phosphate + Octanoyl-CoA (n-C8:0CoA) in the cytosol. fatty acyl-CoA synthase (n-C8:0CoA), lumped reaction (EC 2.3.1.86), encoded by FASN.
- 3 H+ + Malonyl-CoA + 2 Nicotinamide adenine dinucleotide phosphate - reduced + Octanoyl-CoA (n-C8:0CoA) → CO2 + Coenzyme A + Decanoyl-CoA (n-C10:0CoA) + H2O + 2 Nicotinamide adenine dinucleotide phosphate in the cytosol. fatty acyl-CoA synthase (n-C10:0CoA) (EC 2.3.1.86), encoded by FASN.
- Decanoyl-CoA (n-C10:0CoA) + 3 H+ + Malonyl-CoA + 2 Nicotinamide adenine dinucleotide phosphate - reduced → CO2 + Coenzyme A + Dodecanoyl-CoA (n-C12:0CoA) + H2O + 2 Nicotinamide adenine dinucleotide phosphate in the cytosol. fatty-acyl-CoA synthase (n-C12:0CoA) (EC 2.3.1.86), encoded by FASN.
- Dodecanoyl-CoA (n-C12:0CoA) + 3 H+ + Malonyl-CoA + 2 Nicotinamide adenine dinucleotide phosphate - reduced → CO2 + Coenzyme A + H2O + 2 Nicotinamide adenine dinucleotide phosphate + Tetradecanoyl-CoA (n-C14:0CoA) in the cytosol. fatty-acyl-CoA synthase (n-C14:0CoA) (EC 2.3.1.86), encoded by FASN.
- 3 H+ + Malonyl-CoA + 2 Nicotinamide adenine dinucleotide phosphate - reduced + Tetradecanoyl-CoA (n-C14:0CoA) → CO2 + Coenzyme A + H2O + 2 Nicotinamide adenine dinucleotide phosphate + Palmitoyl-CoA (n-C16:0CoA) in the cytosol. fatty-acyl-CoA synthase (n-C16:0CoA) (EC 2.3.1.86), encoded by FASN.
- H+ + Nicotinamide adenine dinucleotide - reduced + O2 + Palmitoyl-CoA (n-C16:0CoA) → 2 H2O + Hexadecenoyl-CoA (n-C16:1CoA) + Nicotinamide adenine dinucleotide in the cytosol. palmitoyl-CoA desaturase (n-C16:0CoA -> n-C16:1CoA) (EC 1.14.19.1), encoded by SCD. for homo sapiens, noted to actually be NADH-cyt b5, using NADH at present
NJ
- 3 H+ + Malonyl-CoA + 2 Nicotinamide adenine dinucleotide phosphate - reduced + Palmitoyl-CoA (n-C16:0CoA) → CO2 + Coenzyme A + H2O + 2 Nicotinamide adenine dinucleotide phosphate + Stearoyl-CoA (n-C18:0CoA) in the cytosol. fatty-acyl-CoA synthase (n-C18:0CoA) (EC 2.3.1.86), encoded by FASN.
- H+ + Nicotinamide adenine dinucleotide - reduced + O2 + Stearoyl-CoA (n-C18:0CoA) → 2 H2O + Nicotinamide adenine dinucleotide + Octadecenoyl-CoA (n-C18:1CoA) in the cytosol. stearoyl-CoA desaturase (n-C18:0CoA -> n-C18:1CoA) (EC 1.14.19.1), encoded by SCD. for homo sapiens, noted to actually be NADH-cyt b5, using NADH at present
NJ
- H+ + Nicotinamide adenine dinucleotide - reduced + O2 + Octadecenoyl-CoA (n-C18:1CoA) → 2 H2O + linoelaidyl coenzyme A + Nicotinamide adenine dinucleotide in the cytosol. fatty acyl-CoA desaturase (n-C18:1CoA -> n-C18:2CoA) (EC 1.14.19.1), encoded by FADS2. for homo sapiens, noted to actually be NADH-cyt b5, using NADH at present
NJ
- H+ + Nicotinamide adenine dinucleotide - reduced + O2 + Stearoyl-CoA (n-C18:0CoA) → 2 H2O + Nicotinamide adenine dinucleotide + vaccenyl coenzyme A in the cytosol. stearoyl-CoA desaturase (n-C18:0CoA -> n-C18:1CoA) (EC 1.14.19.1), encoded by SCD. for homo sapiens, noted to actually be NADH-cyt b5, using NADH at present
NJ
- H+ + Nicotinamide adenine dinucleotide - reduced + O2 + vaccenyl coenzyme A → 2 H2O + linoelaidyl coenzyme A + Nicotinamide adenine dinucleotide in the cytosol. fatty acyl-CoA desaturase (n-C18:1CoA -> n-C18:2CoA) (EC 1.14.19.1), encoded by FADS2. for homo sapiens, noted to actually be NADH-cyt b5, using NADH at present
NJ
- H+ + Nicotinamide adenine dinucleotide - reduced + O2 + Stearoyl-CoA (n-C18:0CoA) → 2 H2O + Nicotinamide adenine dinucleotide + trans-Octadec-2-enoyl-CoA in the cytosol. stearoyl-CoA desaturase (n-C18:0CoA -> n-C18:1CoA) (EC 1.14.19.1), encoded by SCD. for homo sapiens, noted to actually be NADH-cyt b5, using NADH at present
NJ
- H+ + Nicotinamide adenine dinucleotide - reduced + O2 + trans-Octadec-2-enoyl-CoA → 2 H2O + linoelaidyl coenzyme A + Nicotinamide adenine dinucleotide in the cytosol. fatty acyl-CoA desaturase (n-C18:1CoA -> n-C18:2CoA) (EC 1.14.19.1), encoded by FADS2. for homo sapiens, noted to actually be NADH-cyt b5, using NADH at present
NJ
- Acetyl-CoA + 20 H+ + 7 Malonyl-CoA + 14 Nicotinamide adenine dinucleotide phosphate - reduced → 7 CO2 + 8 Coenzyme A + 6 H2O + Hexadecanoate (n-C16:0) + 14 Nicotinamide adenine dinucleotide phosphate in the cytosol. b-ketoacyl synthetase (palmitate, n-C16:0) (EC 2.3.1.41), encoded by FASN.

Genes: SCD, FADS2, FADS1, ELOVL4, FASN